iJO1366TRFBA (opencobra/cobratoolbox): genome-scale metabolic model of Escherichia coli str. K-12 substr. MG1655
File iJO1366TRFBA.mat in the GitHub repository opencobra/cobratoolbox.

The model has 7131 reactions, 1805 metabolites and 0 genes. Metabolites by compartment: cytosol 1039, periplasm 442, extracellular space 324.
The model file names no subsystems; reactions are grouped by the subsystem or pathway that their identifiers have in BiGG, VMH, KEGG or MetaCyc, so a group may be only a fragment of its pathway.

Subsystems (reactions, genes):
- Transport, Outer Membrane Porin: 2144, 0
- Reactions with no subsystem: 1369, 0
- Transport, Inner Membrane: 492, 0
- Exchange and demand reactions: 339, 0
- Exchange/demand reaction: 314, 0
- Glycerophospholipid metabolism: 283, 0
- Alternate Carbon Metabolism: 280, 0
- Cofactor and Prosthetic Group Biosynthesis: 265, 0
- Nucleotide Salvage Pathway: 259, 0
- Cell Envelope Biosynthesis: 184, 0
- Inorganic Ion Transport and Metabolism: 149, 0
- Membrane Lipid Metabolism: 129, 0
- Lipopolysaccharide Biosynthesis / Recycling: 73, 0
- Oxidative Phosphorylation: 72, 0
- Murein Recycling: 71, 0
- Transport, Outer Membrane: 67, 0
- Arginine and proline metabolism: 55, 0
- Glycolysis / Gluconeogenesis: 46, 0
- Tyrosine, Tryptophan, and Phenylalanine Metabolism: 41, 0
- Murein Biosynthesis: 41, 0
- Pyruvate metabolism: 36, 0
- Purine and Pyrimidine Biosynthesis: 35, 0
- Transport: 31, 0
- Threonine and Lysine Metabolism: 31, 0
- Citric Acid Cycle: 29, 0
- Pentose phosphate pathway: 29, 0
- Valine, leucine, and isoleucine metabolism: 27, 0
- tRNA charging: 23, 0
- Cysteine Metabolism: 22, 0
- Methionine Metabolism: 21, 0
- Glycine and Serine Metabolism: 21, 0
- Nitrogen metabolism: 20, 0
- Alanine and Aspartate Metabolism: 17, 0
- Transport, periplasmatic: 14, 0
- Methylglyoxal Metabolism: 13, 0
- Histidine metabolism: 12, 0
- Anaplerotic Reactions: 12, 0
- Folate Metabolism: 11, 0
- Glutamate metabolism: 11, 0
- Glyoxylate Metabolism: 6, 0
- ROS Detoxification: 4, 0
- Butanoate metabolism: 4, 0
- Respiration: 4, 0
- Glycine, serine, alanine, and threonine metabolism: 4, 0
- Alternate Carbon: 3, 0
- Biomass and maintenance functions: 3, 0
- Cofactor and Prosthetic Group Metabolism: 3, 0
- Iron uptake and metabolism: 2, 0
- Benzoate degradation: 1, 0
- Glycine, serine and threonine metabolism: 1, 0
- Alternate Carbon and Nitrogen source, Amines and Polyamines Metabolism: 1, 0
- Other Amino Acid Metabolism: 1, 0
- Sulfite metabolism: 1, 0
- Glutathione metabolism: 1, 0
- Ubiquinone and other terpenoid-quinone biosynthesis: 1, 0
- Selenoamino acid metabolism: 1, 0
- Sulfur metabolism: 1, 0
- Nucleotides and nucleic acids: 1, 0

Biomass reaction Ec_biomass_iJO1366_WT_53p95M: 0.000223 10-Formyltetrahydrofolate [cytosol] + 0.000223 2-Demethylmenaquinol 8 [cytosol] + 2.5e-05 [2Fe-2S] iron-sulfur cluster [cytosol] + 0.000248 [4Fe-4S] iron-sulfur cluster [cytosol] + 0.000223 5-Methyltetrahydrofolate [cytosol] + 0.000279 Acetyl-CoA [cytosol] + 0.000223 Adenosylcobalamin [cytosol] + 0.499149 ala-L [cytosol] + 0.000223 S-Adenosyl-L-methionine [cytosol] + 0.28742 arg-L [cytosol] + 0.234232 asn-L [cytosol] + 0.234232 asp-L [cytosol] + 54.12 ATP C10H12N5O13P3 [cytosol] + 0.000116 Bis-molybdopterin guanine dinucleotide [cytosol] + 2e-06 Biotin [cytosol] + 0.004952 Calcium [cytosol] + 0.000223 Chorismate [cytosol] + 0.004952 Chloride [cytosol] + 0.000168 Coenzyme A [cytosol] + 2.4e-05 Co2+ [cytosol] + 0.129799 CTP C9H12N3O14P3 [cytosol] + 0.000674 Copper [cytosol] + 0.088988 cys-L [cytosol] + 0.024805 DATP C10H12N5O12P3 [cytosol] + 0.025612 DCTP C9H12N3O13P3 [cytosol] + 0.025612 DGTP C10H12N5O13P3 [cytosol] + 0.024805 DTTP C10H13N2O14P3 [cytosol] + 0.000223 Enterochelin [cytosol] + 0.000223 Flavin adenine dinucleotide oxidized [cytosol] + 0.006388 Fe2+ [cytosol] + 0.007428 Iron (Fe3+) [cytosol] + 0.255712 gln-L [cytosol] + 0.255712 glu-L [cytosol] + 0.595297 Glycine [cytosol] + 0.154187 Glycogen C6H10O5 [cytosol] + 0.000223 Reduced glutathione [cytosol] + 0.209121 GTP C10H12N5O14P3 [cytosol] + 48.7529 H2O [cytosol] + 0.000223 Heme O C49H56FeN4O5 [cytosol] + 0.092056 his-L [cytosol] + 0.282306 ile-L [cytosol] + 0.18569 Potassium [cytosol] + 0.437778 leu-L [cytosol] + 3e-06 Lipoate (protein bound) [cytosol] + 0.333448 lys-L [cytosol] + 3.1e-05 Malonyl CoA C24H33N7O19P3S [cytosol] + 0.149336 met-L [cytosol] + 0.008253 Magnesium [cytosol] + 0.000223 5,10-Methylenetetrahydrofolate [cytosol] + 0.000658 Manganese [cytosol] + 7e-06 Molybdate [cytosol] + 7e-06 Molybdopterin cytosine dinucleotide [cytosol] + 7e-06 Molybdopterin guanine dinucleotide [cytosol] + 0.000223 Menaquinol 8 [cytosol] + 0.001787 Nicotinamide adenine dinucleotide [cytosol] + 4.5e-05 Nicotinamide adenine dinucleotide - reduced [cytosol] + 0.000112 Nicotinamide adenine dinucleotide phosphate [cytosol] + 0.000335 Nicotinamide adenine dinucleotide phosphate - reduced [cytosol] + 0.012379 Ammonium [cytosol] + 0.000307 Nickel [cytosol] + 0.012366 Phosphatidylethanolamine (dihexadecanoyl, n-C16:0) [cytosol] + 0.009618 Phosphatidylethanolamine (dihexadec-9enoyl, n-C16:1) [cytosol] + 0.004957 Phosphatidylethanolamine (dioctadec-11-enoyl, n-C18:1) [cytosol] + 0.005707 Phosphatidylglycerol (dihexadecanoyl, n-C16:0) [cytosol] + 0.004439 Phosphatidylglycerol (dihexadec-9-enoyl, n-C16:1) [cytosol] + 0.002288 Phosphatidylglycerol (dioctadec-11-enoyl, n-C18:1) [cytosol] + 0.180021 phe-L [cytosol] + 0.000223 Protoheme C34H30FeN4O4 [cytosol] + 0.214798 pro-L [cytosol] + 0.03327 Putrescine [cytosol] + 0.000223 Pyridoxal 5'-phosphate [cytosol] + 0.000223 Ubiquinol-8 [cytosol] + 0.000223 Riboflavin C17H20N4O6 [cytosol] + 0.209684 ser-L [cytosol] + 0.000223 Siroheme C42H36FeN4O16 [cytosol] + 0.004126 Sulfate [cytosol] + 0.006744 Spermidine [cytosol] + 9.8e-05 Succinyl-CoA [cytosol] + 0.000223 5,6,7,8-Tetrahydrofolate [cytosol] + 0.000223 Thiamine diphosphate [cytosol] + 0.246506 thr-L [cytosol] + 0.055234 trp-L [cytosol] + 0.133993 tyr-L [cytosol] + 5.5e-05 Undecaprenyl diphosphate [cytosol] + 0.140101 UTP C9H11N2O15P3 [cytosol] + 0.411184 val-L [cytosol] + 0.000324 Zinc [cytosol] + 0.008151 Core oligosaccharide lipid A [extracellular space] + 0.002944 Cardiolipin (tetrahexadecanoyl, n-C16:0) [periplasm] + 0.00229 Cardiolipin (tetrahexadec-9-enoyl, n-C16:1) [periplasm] + 0.00118 Cardiolipin (tetraoctadec-11-enoyl, n-C18:1) [periplasm] + 0.001345 Two linked disacharide tripeptide murein units (uncrosslinked, middle of chain) [periplasm] + 0.000605 Two disacharide linked murein units, tripeptide crosslinked tetrapeptide (A2pm->D-ala) (middle of chain) [periplasm] + 0.005381 Two linked disacharide tetrapeptide murein units (uncrosslinked, middle of chain) [periplasm] + 0.005448 Two disacharide linked murein units, tetrapeptide corsslinked tetrapeptide (A2pm->D-ala) (middle of chain) [periplasm] + 0.000673 Three disacharide linked murein units (tetrapeptide crosslinked tetrapeptide (A2pm->D-ala) & tetrapeptide corsslinked tetrapeptide (A2pm->D-ala)) (middle of chain) [periplasm] + 0.031798 Phosphatidylethanolamine (dihexadecanoyl, n-C16:0) [periplasm] + 0.024732 Phosphatidylethanolamine (dihexadec-9enoyl, n-C16:1) [periplasm] + 0.012747 Phosphatidylethanolamine (dioctadec-11-enoyl, n-C18:1) [periplasm] + 0.004892 Phosphatidylglycerol (dihexadecanoyl, n-C16:0) [periplasm] + 0.003805 Phosphatidylglycerol (dihexadec-9-enoyl, n-C16:1) [periplasm] + 0.001961 Phosphatidylglycerol (dioctadec-11-enoyl, n-C18:1) [periplasm] => 53.95 ADP C10H12N5O10P2 [cytosol] + 53.95 H+ [cytosol] + 53.9459 Phosphate [cytosol] + 0.749831 Diphosphate [cytosol]

Biomass reaction Ec_biomass_iJO1366_core_53p95M: 0.000223 10-Formyltetrahydrofolate [cytosol] + 2.6e-05 [2Fe-2S] iron-sulfur cluster [cytosol] + 0.000223 2-Octaprenyl-6-hydroxyphenol [cytosol] + 0.00026 [4Fe-4S] iron-sulfur cluster [cytosol] + 0.513689 ala-L [cytosol] + 0.000223 S-Adenosyl-L-methionine [cytosol] + 0.295792 arg-L [cytosol] + 0.241055 asn-L [cytosol] + 0.241055 asp-L [cytosol] + 54.1248 ATP C10H12N5O13P3 [cytosol] + 0.000122 Bis-molybdopterin guanine dinucleotide [cytosol] + 2e-06 Biotin [cytosol] + 0.005205 Calcium [cytosol] + 0.005205 Chloride [cytosol] + 0.000576 Coenzyme A [cytosol] + 2.5e-05 Co2+ [cytosol] + 0.133508 CTP C9H12N3O14P3 [cytosol] + 0.000709 Copper [cytosol] + 0.09158 cys-L [cytosol] + 0.026166 DATP C10H12N5O12P3 [cytosol] + 0.027017 DCTP C9H12N3O13P3 [cytosol] + 0.027017 DGTP C10H12N5O13P3 [cytosol] + 0.026166 DTTP C10H13N2O14P3 [cytosol] + 0.000223 Flavin adenine dinucleotide oxidized [cytosol] + 0.006715 Fe2+ [cytosol] + 0.007808 Iron (Fe3+) [cytosol] + 0.26316 gln-L [cytosol] + 0.26316 glu-L [cytosol] + 0.612638 Glycine [cytosol] + 0.215096 GTP C10H12N5O14P3 [cytosol] + 48.6015 H2O [cytosol] + 0.094738 his-L [cytosol] + 0.290529 ile-L [cytosol] + 0.195193 Potassium [cytosol] + 0.450531 leu-L [cytosol] + 0.343161 lys-L [cytosol] + 0.153686 met-L [cytosol] + 0.008675 Magnesium [cytosol] + 0.000223 5,10-Methylenetetrahydrofolate [cytosol] + 0.000691 Manganese [cytosol] + 7e-06 Molybdate [cytosol] + 0.001831 Nicotinamide adenine dinucleotide [cytosol] + 0.000447 Nicotinamide adenine dinucleotide phosphate [cytosol] + 0.013013 Ammonium [cytosol] + 0.000323 Nickel [cytosol] + 0.017868 Phosphatidylethanolamine (dihexadecanoyl, n-C16:0) [cytosol] + 0.054154 Phosphatidylethanolamine (dihexadec-9enoyl, n-C16:1) [cytosol] + 0.185265 phe-L [cytosol] + 0.000223 Protoheme C34H30FeN4O4 [cytosol] + 0.221055 pro-L [cytosol] + 0.000223 Pyridoxal 5'-phosphate [cytosol] + 0.000223 Riboflavin C17H20N4O6 [cytosol] + 0.215792 ser-L [cytosol] + 0.000223 Siroheme C42H36FeN4O16 [cytosol] + 0.004338 Sulfate [cytosol] + 0.000223 5,6,7,8-Tetrahydrofolate [cytosol] + 0.000223 Thiamine diphosphate [cytosol] + 0.253687 thr-L [cytosol] + 0.056843 trp-L [cytosol] + 0.137896 tyr-L [cytosol] + 5.5e-05 Undecaprenyl diphosphate [cytosol] + 0.144104 UTP C9H11N2O15P3 [cytosol] + 0.423162 val-L [cytosol] + 0.000341 Zinc [cytosol] + 0.019456 KDO(2)-lipid IV(A) [extracellular space] + 0.013894 Two disacharide linked murein units, pentapeptide crosslinked tetrapeptide (A2pm->D-ala) (middle of chain) [periplasm] + 0.045946 Phosphatidylethanolamine (dihexadecanoyl, n-C16:0) [periplasm] + 0.02106 Phosphatidylethanolamine (dihexadec-9enoyl, n-C16:1) [periplasm] => 53.95 ADP C10H12N5O10P2 [cytosol] + 53.95 H+ [cytosol] + 53.9457 Phosphate [cytosol] + 0.773903 Diphosphate [cytosol]